1263835.4 (emmamglass/PATHGENN): Glutathione metabolism
Organism: Mycoplasmoides pneumoniae MAC
3 reactions and 2 genes.
The model file names no subsystems; reactions are grouped by the subsystem or pathway that their identifiers have in BiGG, VMH, KEGG or MetaCyc, so a group may be only a fragment of its pathway.
Gene identifiers with a prefix, such as cat:CA2559_02575, appear to be sequence matches in KEGG and can belong to other species.

reaction | equation | compartment | EC | gene rule | PMID
Glutathione Reductase (Nadph) | Oxidized glutathione + NADPH + H+ <-> 2 GSH + NADP | cytosol | 1.6.4.2, 1.8.1.7 | cat:CA2559_02575 | -
Cytosol Aminopeptidase | R-S-Cysteinylglycine + H2O <-> R-S-Alanine + Glycine | cytosol | 3.4.11.1, 3.4.11.2, 3.4.11.23 | mpn:MPN572 | -
L-cysteinylglycine dipeptidase | Cys-Gly + H2O <-> L-Cysteine + Glycine | cytosol | 3.4.11.1, 3.4.11.2, 3.4.11.23 | mpn:MPN572 | -

Genes: cat:CA2559_02575, mpn:MPN572